Glycerophospholipid metabolism in Helicobacter pylori J166
Subsystem of 102611.3 (emmamglass/PATHGENN), a genome-scale metabolic model of Helicobacter pylori J166. It holds 15 reactions and 10 genes.
The model file names no subsystems; reactions are grouped by the subsystem or pathway that their identifiers have in BiGG, VMH, KEGG or MetaCyc, so a group may be only a fragment of its pathway.
Identifiers like hpi:hp908_1361 are KEGG genes, often of other species, which seem to stand in for this genome's matching genes.

reaction | equation | compartment | EC | gene rule | PMID
Phsophatidyl-L-serine carboxy-lyase | ps_BS + H+ ⇌ Phosphatidylethanolamine + CO2 | cytosol | 4.1.1.65 | hpi:hp908_1361 or lbj:LBJ_1632 | -
Phosphatidylethanolamine phosphatidohydrolase | H2O + Phosphatidylethanolamine ⇌ 1,2-diacyl-sn-glycerol 3-phosphate + H+ + Aminoethanol | cytosol | 3.1.4.4 | hmr:Hipma_0927 | -
Phosphatidylcholine phosphatidohydrolase | Lecithin + H2O ⇌ Choline + H+ + 1,2-diacyl-sn-glycerol 3-phosphate | cytosol | 3.1.4.4 | hmr:Hipma_0927 | -
CTP:phosphatidate cytidyltransferase | CTP + 1,2-diacyl-sn-glycerol 3-phosphate ⇌ PPi + CDP-diacylglycerol | cytosol | 2.7.7.41 | hpyb:HPOKI102_01385 | -
CDPdiacylglycerol:sn-glycerol-3-phosphate 3-phosphatidyltransferase | Glycerol-3-phosphate + CDP-diacylglycerol ⇌ Phosphatidylglycerophosphate + CMP + H+ | cytosol | 2.7.8.5 | hen:HPSNT_02315 | -
Phosphatidylglycerophosphate phosphohydrolase | H2O + Phosphatidylglycerophosphate ⇌ Phosphate + Phosphatidylglycerol | cytosol | 3.1.3.27 | hpl:HPB8_944 | -
cardiolipin synthase | 2 Phosphatidylglycerol ⇌ Glycerol + Cardiolipin | cytosol | 2.7.8.- | acit:HPK19_19135 | -
CDPdiacylglycerol phosphatidylhydrolase | H2O + CDP-diacylglycerol ⇌ CMP + 2 H+ + 1,2-diacyl-sn-glycerol 3-phosphate | cytosol | 3.6.1.26 | hcn:HPB14_02325 | -
Phosphatidylethanolamine 2-acylhydrolase | H2O + Phosphatidylethanolamine ⇌ L-2-Lysophosphatidylethanolamine + Carboxylic acid + H+ | cytosol | 3.1.1.4 | hpi:hp908_0497 | -
Phosphatidylserine 1-acylhydrolase | H2O + ps_BS ⇌ 2-Acyl-sn-glycero-3-phosphoserine + Carboxylic acid + H+ | cytosol | 3.1.1.32 | hpi:hp908_0497 | -
Phosphatidylethanolamine 1-acylhydrolase | H2O + Phosphatidylethanolamine ⇌ L-1-Lysophosphatidylethanolamine + Carboxylic acid + H+ | cytosol | 3.1.1.32 | hpi:hp908_0497 | -
Phosphatidylcholine 2-acylhydrolase | H2O + Lecithin ⇌ 2-Lysolecithin + Fatty acid + H+ | cytosol | 3.1.1.4 | hpi:hp908_0497 | -
Phosphatidylcholine 1-acylhydrolase | H2O + Lecithin ⇌ 3-Lysolecithin + H+ + Fatty acid | cytosol | 3.1.1.32 | hpi:hp908_0497 | -
1.1.1.8-RXN | NAD + Glycerol-3-phosphate ⇌ NADH + H+ + Glycerone-phosphate | cytosol | 1.1.1.8, 1.1.1.94 | hhq:HPSH169_04890 | -
Glycerol-3-Phosphate Dehydrogenase (Nad(P)+)-(Nadp) | NADP + Glycerol-3-phosphate ⇌ NADPH + H+ + Glycerone-phosphate | cytosol | 1.1.1.94 | hhq:HPSH169_04890 | -